Fatty acid oxidation in Salmonella enterica subsp enterica serovar Heidelberg str SL476
Subsystem of AGORA2 Salmonella enterica subsp enterica serovar Heidelberg str SL476, a genome-scale metabolic model of Salmonella enterica subsp enterica serovar Heidelberg str SL476, version 2.01. It holds 21 reactions and 21 genes.

1. acetyl-CoA C-acyltransferase (butanoyl-CoA) (r) (ACACT2r), EC 2.3.1.16
   Acetyl-CoA + Butanoyl-CoA <=> 3-Oxohexanoyl-CoA + Coenzyme A  (cytosol)
   Genes: (WP_000438778.1 or WP_001248122.1 or SEHA_RS20890 or SEHA_RS13100) or (WP_000665980.1 or SEHA_RS20890 or SEHA_RS13100 or SEHA_RS15880)
   MetaNetX MNXR343

2. acetyl-CoA C-acyltransferase (hexanoyl-CoA) (r) (ACACT3r), EC 2.3.1.16
   Acetyl-CoA + Hexanoyl-CoA (n-C6:0CoA) <=> 3-Oxooctanoyl-CoA + Coenzyme A  (cytosol)
   Genes: WP_001248122.1 or SEHA_RS20890 or SEHA_RS13100 or WP_000438778.1
   MetaNetX MNXR344

3. acetyl-CoA C-acyltransferase (octanoyl-CoA) (r) (ACACT4r), EC 2.3.1.16
   Acetyl-CoA + Octanoyl-CoA (n-C8:0CoA) <=> 3-Oxodecanoyl-CoA + Coenzyme A  (cytosol)
   Genes: SEHA_RS20890 or SEHA_RS13100 or WP_001248122.1 or WP_000438778.1
   MetaNetX MNXR345

4. acetyl-CoA C-acyltransferase (decanoyl-CoA) (r) (ACACT5r), EC 2.3.1.16
   Acetyl-CoA + Decanoyl-CoA (n-C10:0CoA) <=> 3-Oxododecanoyl-CoA + Coenzyme A  (cytosol)
   Genes: WP_000438778.1 or SEHA_RS13100 or SEHA_RS20890 or WP_001248122.1
   MetaNetX MNXR346

5. acetyl-CoA C-acyltransferase (dodecanoyl-CoA) (r) (ACACT6r), EC 2.3.1.16
   Acetyl-CoA + Dodecanoyl-CoA (n-C12:0CoA) <=> 3-Oxotetradecanoyl-CoA + Coenzyme A  (cytosol)
   Genes: WP_000438778.1 or SEHA_RS20890 or SEHA_RS13100 or WP_001248122.1
   MetaNetX MNXR347

6. acetyl-CoA C-acyltransferase (tetradecanoyl-CoA) (r) (ACACT7r), EC 2.3.1.16
   Acetyl-CoA + Tetradecanoyl-CoA (n-C14:0CoA) <=> 3-oxopalmitoyl-CoA(4-) + Coenzyme A  (cytosol)
   Genes: SEHA_RS13100 or SEHA_RS20890 or WP_001248122.1 or WP_000438778.1
   MetaNetX MNXR348

7. O-Acylcarnitine acylhydrolase (ACAH)
   Water + O-Acylcarnitine <=> R total + L-Carnitine + proton  (cytosol)
   Genes: WP_000815471.1 or SEHA_RS04875

8. crotonobetainyl-CoA: carnitine CoA transferase (CRNCBCT), EC 2.8.3.21
   L-Carnitine + crotonobetainyl-CoA <=> L-Carnitinyl-CoA + crotonobetaine  (cytosol)
   Genes: SEHA_RS00915
   MetaNetX MNXR94174

9. Butyrobetainyl-CoA conversion to crotonobetainyl-CoA (BBTCOAOX)
   gamma-butyrobetainyl-CoA + Nicotinamide adenine dinucleotide <=> crotonobetainyl-CoA + proton + Nicotinamide adenine dinucleotide - reduced  (cytosol)

10. Acylcoa Hydrolase, Cis, Cis-11, 14-Eicosadienoyl Coenzyme A (CE4843HYDc)
   cis,cis-11,14-eicosadienoyl-CoA + Water => Coenzyme A + Cis,Cis-11,14-Eicosadienoic Acid + proton  (cytosol)
   Genes: SEHA_RS12120 or WP_000425488.1

11. (13Z,16Z)-Docosadi-13,16-enoyl-CoA hydrolase (DCOAH)
   (13Z,16Z)-Docosadi-13,16-enoyl-CoA + Water <=> Coenzyme A + 13,16-Docosadienoic acid + 2 proton  (cytosol)
   Genes: WP_000425488.1 or SEHA_RS12120

12. fatty-acyl-ACP hydrolase (FA80ACPHi), EC 3.1.2.21
   Water + Octanoyl-ACP (n-C8:0ACP) => acyl carrier protein + proton + octanoate (n-C8:0)  (cytosol)
   Genes: SEHA_RS12120 or WP_000425488.1
   MetaNetX MNXR82687

13. Acetyl Coenzyme A Acp Transacylase (ACOATA), EC 2.3.1.38
   acyl carrier protein + Acetyl-CoA <=> Acetyl-ACP + Coenzyme A  (cytosol)
   Genes: SEHA_RS06825 and SEHA_RS06805
   MetaNetX MNXR35617

14. fatty-acyl-ACP hydrolase (FAACPH)
   Decanoyl-ACP (n-C10:0ACP) + Water <=> acyl carrier protein + caprate + proton  (cytosol)
   Genes: WP_000425488.1 or SEHA_RS12120

15. Malonyl Coenzyme A-Acp Transacylase (MCOATA), EC 2.3.1.85
   acyl carrier protein + Malonyl-CoA <=> Coenzyme A + Malonyl-[acyl-carrier protein]  (cytosol)
   Genes: SEHA_RS06810
   MetaNetX MNXR35619

16. (3S)-3-Hydroxyacyl-CoA:NAD+ oxidoreductase (HACLCOAOR)
   (S)-3-Hydroxyacyl-CoA + Nicotinamide adenine dinucleotide <=> 3-Oxoacyl-CoA + proton + Nicotinamide adenine dinucleotide - reduced  (cytosol)
   Genes: SEHA_RS20895 or SEHA_RS13095

17. Palmitoyl Coenzyme A Hydrolase (HMR_0366), EC 3.1.2.2
   clupanodonyl CoA + Water => clupanodonic acid + Coenzyme A + proton  (cytosol)
   Genes: SEHA_RS12120 or WP_000425488.1

18. Palmitoyl Coenzyme A Hydrolase (HMR_0382), EC 3.1.2.2
   11Z,14Z,17Z-Eicosatrienoyl Coenzyme A + Water => 11,14,17-Eicosatrienoic acid + Coenzyme A + proton  (cytosol)
   Genes: SEHA_RS12120 or WP_000425488.1

19. Palmitoyl Coenzyme A Hydrolase (HMR_0414), EC 3.1.2.2
   adrenyl coenzyme A + Water => adrenic acid + Coenzyme A + proton  (cytosol)
   Genes: WP_000425488.1 or SEHA_RS12120

20. Palmitoyl-CoA:retinol O-acyltransferase (PCOAAT)
   O2 + Palmitoyl-CoA (n-C16:0CoA) + All-trans-Retinol => Retinyl Palmitate + Coenzyme A + Water  (cytosol)
   Genes: WP_000582915.1 or SEHA_RS12840 or WP_000086692.1

21. (5-Glutamyl)-Peptide:Amino-Acid 5-Glutamyltransferase Arachidonic Acid Metabolism (r0641), EC 3.4.19.14
   Water + leukotriene C4(2-) <=> L-glutamate + Leukotriene D4  (cytosol)
   Genes: WP_001030504.1 or WP_001113064.1
   MetaNetX MNXR100134